A KEGG organism pathway
Organism: Leptospira interrogans serovar Lai IPAV (Prokaryotes > Bacteria > Spirochaetota > Leptospira)
Derived from the reference map by orthology, which does not show that the pathway is active here.

## Reaction sequence 1
1. D-Glucose 1-phosphate => dTDP-glucose. dTTP + D-Glucose 1-phosphate <=> Diphosphate + dTDP-glucose (R02328, EC 2.7.7.24). Catalysed by glucose-1-phosphate thymidylyltransferase: rfbA (LIF_A1347), LIF_A3044.
2. dTDP-glucose => dTDP-4-oxo-6-deoxy-D-glucose. dTDP-glucose <=> dTDP-4-oxo-6-deoxy-D-glucose + H2O (R06513, EC 4.2.1.46). Catalysed by dTDP-glucose 4,6-dehydratase: rfbB (LIF_A1346).
3. dTDP-4-oxo-6-deoxy-D-glucose <=> dTDP-4-dehydro-beta-L-rhamnose (R06514, EC 5.1.3.13). Catalysed by dTDP-4-dehydrorhamnose 3,5-epimerase: LIF_A1319, rfbC (LIF_A1344).
4. dTDP-4-dehydro-beta-L-rhamnose => dTDP-L-rhamnose. dTDP-L-rhamnose + NADP+ <=> dTDP-4-dehydro-beta-L-rhamnose + NADPH + H+ (R02777, EC 1.1.1.133). Catalysed by dTDP-4-dehydrorhamnose reductase: rfbD (LIF_A1345).

The pathway described above: Polyketide sugar unit biosynthesis - Leptospira interrogans serovar Lai IPAV
KEGG pathway lie00523
Class: Metabolism > Metabolism of terpenoids and polyketides

## Modules complete in this genome
dTDP-L-Rha biosynthesis, Glc-1P => dTDP-L-Rha (M00793)
